One subsystem of AGORA2 Escherichia coli DEC4B, a genome-scale metabolic model of Escherichia coli DEC4B, version 2.01: 8 reactions and 7 genes.

reaction | equation | compartment | EC | gene rule | PMID
(S)-3-Hydroxybutanoyl-coa[c] 3-epimerase | (S)-3-hydroxybutanoyl-CoA(4-) <-> (R)-3-hydroxybutanoyl-CoA(4-) | cytosol | 5.1.2.3 | (BC31_RS04260 or BC31_RS12310) or (BC31_RS04260 or BC31_RS12310) | -
Acetyl-CoA:acetoacetyl-CoA transferase, reversible | Acetoacetyl-CoA + Acetate <-> Acetoacetate + Acetyl-CoA | cytosol | 2.8.3.8 | BC31_RS16340 and BC31_RS16340 | -
Acetyl-CoA:butyrate-CoA transferase, reversible | Acetate + Butanoyl-CoA <-> Acetyl-CoA + Butyrate | cytosol | 2.8.3.8 | BC31_RS16340 and BC31_RS16340 | -
glutaryl-CoA dehydrogenase | FAD + glutaryl-CoA(5-) + H+ -> crotonoyl-CoA(4-) + CO2 + FADH2 | cytosol | 1.3.8.6 | - | -
acyl-CoA dehydrogenase (butanoyl-CoA) | crotonoyl-CoA(4-) + H+ + NADH <-> Butanoyl-CoA + NAD+ | cytosol | 1.3.8.1 | BC31_RS25420 | -
malate decarboxylating oxidoreductase (decarboxylating) | D-Malate + NAD+ -> CO2 + NADH + Pyruvate | cytosol | 1.1.1.83 | BC31_RS15805 and BC31_RS15805 | -
succinate-semialdehyde dehydrogenase (NAD), reversible | H2O + NAD+ + Succinic semialdehyde <-> 2 H+ + NADH + Succinate | cytosol | 1.2.1.16, 1.2.1.24 | BC31_RS18290 | -
succinate-semialdehyde dehydrogenase (NADP), reversible | H2O + NADP+ + Succinic semialdehyde <-> 2 H+ + NADPH + Succinate | cytosol | 1.2.1.16 | BC31_RS10765 | -

Genes: BC31_RS04260, BC31_RS12310, BC31_RS16340, BC31_RS25420, BC31_RS15805, BC31_RS18290, BC31_RS10765

Subsystem: Butanoate metabolism